A KEGG organism pathway
Organism: Pseudomonas aeruginosa PA1 (Prokaryotes > Bacteria > other Gammaproteobacteria > Pseudomonas) (part 1 of 2)
Derived from the reference map by orthology, which does not show that the pathway is active here.

Reaction sequence 1
(1) L-Glutamate => L-Glutamyl-tRNA(Glu). tRNA(Glu) + L-Glutamate + ATP <=> L-Glutamyl-tRNA(Glu) + Diphosphate + AMP (R05578, EC 6.1.1.17). Catalysed by glutamyl-tRNA synthetase: PA1S_09675.
(2) L-Glutamyl-tRNA(Glu) => (S)-4-Amino-5-oxopentanoate. L-Glutamyl-tRNA(Glu) + NADPH + H+ <=> (S)-4-Amino-5-oxopentanoate + tRNA(Glu) + NADP+ (R04109, EC 1.2.1.70). Catalysed by glutamyl-tRNA reductase: PA1S_25285.
(3) (S)-4-Amino-5-oxopentanoate => 5-Aminolevulinate. 5-Aminolevulinate <=> (S)-4-Amino-5-oxopentanoate (R02272, EC 5.4.3.8). Catalysed by glutamate-1-semialdehyde 2,1-aminomutase: PA1S_04390, PA1S_04940, PA1S_29805.
(4) 5-Aminolevulinate => Porphobilinogen. 2 5-Aminolevulinate <=> Porphobilinogen + 2 H2O (R00036, EC 4.2.1.24). Catalysed by porphobilinogen synthase: PA1S_28360.
(5) Porphobilinogen => Hydroxymethylbilane. 4 Porphobilinogen + H2O <=> Hydroxymethylbilane + 4 Ammonia (R00084, EC 2.5.1.61). Catalysed by hydroxymethylbilane synthase: PA1S_28450.
(6) Hydroxymethylbilane => Uroporphyrinogen III. Hydroxymethylbilane <=> Uroporphyrinogen III + H2O (R03165, EC 4.2.1.75). Catalysed by uroporphyrinogen-III synthase: PA1S_28445.
(7) Uroporphyrinogen III => Coproporphyrinogen III. Uroporphyrinogen III <=> Coproporphyrinogen III + 4 CO2 (R03197, EC 4.1.1.37). Catalysed by uroporphyrinogen decarboxylase: hemE (PA1S_27290).
(8) Coproporphyrinogen III => Protoporphyrinogen IX. Coproporphyrinogen III + Oxygen <=> Protoporphyrinogen IX + 2 CO2 + 2 H2O (R03220, EC 1.3.3.3). Catalysed by coproporphyrinogen III oxidase: PA1S_00120. Alternatively: Coproporphyrinogen III + 2 S-Adenosyl-L-methionine <=> Protoporphyrinogen IX + 2 CO2 + 2 L-Methionine + 2 5'-Deoxyadenosine (R06895, EC 1.3.98.3). Catalysed by oxygen-independent coproporphyrinogen III oxidase: PA1S_18295.
(9) Protoporphyrinogen IX => Protoporphyrin. Protoporphyrinogen IX + 3 Acceptor <=> Protoporphyrin + 3 Reduced acceptor (R12605, EC 1.3.99.-). Catalysed by protoporphyrinogen IX oxidase: PA1S_03335.
(10) Protoporphyrin => Heme. Protoporphyrin + Fe2+ <=> Heme + 2 H+ (R00310, EC 4.98.1.1). Catalysed by protoporphyrin/coproporphyrin ferrochelatase: PA1S_25230.

Reaction sequence 2
(1) Cob(II)yrinate a,c diamide => Adenosyl cobyrinate a,c diamide. 2 ATP + 2 Cob(II)yrinate a,c diamide + [Reduced NADPH---hemoprotein reductase] <=> 2 Triphosphate + 2 Adenosyl cobyrinate a,c diamide + [Oxidized NADPH---hemoprotein reductase] (R12184, EC 2.5.1.17). Catalysed by cob(I)alamin adenosyltransferase: PA1S_23895; cob(I)alamin adenosyltransferase: PA1S_19545.
(2) Adenosyl cobyrinate a,c diamide => Adenosyl cobyrinate hexaamide. Adenosyl cobyrinate a,c diamide + 4 L-Glutamine + 4 ATP + 4 H2O <=> Adenosyl cobyrinate hexaamide + 4 L-Glutamate + 4 Orthophosphate + 4 ADP (R05225, EC 6.3.5.10). Catalysed by adenosylcobyric acid synthase: PA1S_19520.
(3) Adenosyl cobyrinate hexaamide => Adenosyl cobinamide. ATP + Adenosyl cobyrinate hexaamide + (R)-1-Aminopropan-2-ol <=> ADP + Orthophosphate + Adenosyl cobinamide (R07302, EC 6.3.1.10). Catalysed by cobalamin biosynthesis protein CobC: PA1S_19525; adenosylcobinamide-phosphate synthase: PA1S_19530.
(4) Adenosyl cobinamide => Adenosyl cobinamide phosphate. Adenosyl cobinamide + ATP <=> Adenosyl cobinamide phosphate + ADP (R05221, EC 2.7.1.156). Catalysed by adenosylcobinamide kinase / adenosylcobinamide-phosphate guanylyltransferase: PA1S_19515. Alternatively: Adenosyl cobinamide + GTP <=> Adenosyl cobinamide phosphate + GDP (R06558, EC 2.7.1.156). Catalysed by adenosylcobinamide kinase / adenosylcobinamide-phosphate guanylyltransferase: PA1S_19515.
  Alternative to steps 3-4: Adenosyl cobyrinate hexaamide => Adenosyl cobinamide phosphate. Adenosyl cobyrinate hexaamide + D-1-Aminopropan-2-ol O-phosphate + ATP <=> Adenosyl cobinamide phosphate + ADP + Orthophosphate (R06529, EC 6.3.1.10). Catalysed by cobalamin biosynthesis protein CobC: PA1S_19525; adenosylcobinamide-phosphate synthase: PA1S_19530.
(5) Adenosyl cobinamide phosphate => Adenosine-GDP-cobinamide. Adenosyl cobinamide phosphate + GTP <=> Adenosine-GDP-cobinamide + Diphosphate (R05222, EC 2.7.7.62). Catalysed by adenosylcobinamide kinase / adenosylcobinamide-phosphate guanylyltransferase: PA1S_19515.
(6) New starting compound: Dimethylbenzimidazole => N1-(5-Phospho-alpha-D-ribosyl)-5,6-dimethylbenzimidazole. Nicotinate D-ribonucleotide + Dimethylbenzimidazole <=> Nicotinate + N1-(5-Phospho-alpha-D-ribosyl)-5,6-dimethylbenzimidazole + H+ (R04148, EC 2.4.2.21). Catalysed by nicotinate-nucleotide--dimethylbenzimidazole phosphoribosyltransferase: PA1S_19510.
(7) N1-(5-Phospho-alpha-D-ribosyl)-5,6-dimethylbenzimidazole => alpha-Ribazole. N1-(5-Phospho-alpha-D-ribosyl)-5,6-dimethylbenzimidazole + H2O <=> alpha-Ribazole + Orthophosphate (R04594, EC 3.1.3.73). Catalysed by alpha-ribazole phosphatase: PA1S_19505.
(8) Adenosine-GDP-cobinamide + alpha-Ribazole => Cobamide coenzyme. Cobamide coenzyme + GMP <=> Adenosine-GDP-cobinamide + alpha-Ribazole (R05223, EC 2.7.8.26). Catalysed by adenosylcobinamide-GDP ribazoletransferase: PA1S_19500.

Reaction sequence 3
(1) Malonyl-[acyl-carrier protein] => Malonyl-[acp] methyl ester. S-Adenosyl-L-methionine + Malonyl-[acyl-carrier protein] <=> S-Adenosyl-L-homocysteine + Malonyl-[acp] methyl ester (R09543, EC 2.1.1.197). Catalysed by malonyl-CoA O-methyltransferase: PA1S_02540.
(2) Malonyl-[acp] methyl ester => 3-Ketoglutaryl-[acp] methyl ester. Malonyl-[acp] methyl ester + Malonyl-[acyl-carrier protein] <=> 3-Ketoglutaryl-[acp] methyl ester + CO2 + Acyl-carrier protein (R10115, EC 2.3.1.179, 2.3.1.41). Catalysed by 3-oxoacyl-[acyl-carrier-protein] synthase I: PA1S_00530, PA1S_17970; 3-oxoacyl-[acyl-carrier-protein] synthase II: PA1S_10570, PA1S_19060.
(3) 3-Ketoglutaryl-[acp] methyl ester => 3-Hydroxyglutaryl-[acp] methyl ester. 3-Ketoglutaryl-[acp] methyl ester + NADPH + H+ <=> 3-Hydroxyglutaryl-[acp] methyl ester + NADP+ (R10116, EC 1.1.1.100). Catalysed by 3-oxoacyl-[acyl-carrier protein] reductase: PA1S_00950, PA1S_04385, fabG (PA1S_10560), PA1S_18680, fabG (PA1S_23845), fabG (PA1S_26005), PA1S_29810.
(4) 3-Hydroxyglutaryl-[acp] methyl ester => Enoylglutaryl-[acp] methyl ester. 3-Hydroxyglutaryl-[acp] methyl ester <=> Enoylglutaryl-[acp] methyl ester + H2O (R10117, EC 4.2.1.59). Catalysed by 3-hydroxyacyl-[acyl-carrier-protein] dehydratase: PA1S_07185.
(5) Enoylglutaryl-[acp] methyl ester => Glutaryl-[acp] methyl ester. Enoylglutaryl-[acp] methyl ester + NADPH + H+ <=> Glutaryl-[acp] methyl ester + NADP+ (R10118, EC 1.3.1.10). Catalysed by enoyl-[acyl-carrier protein] reductase I: PA1S_16930.
(6) Glutaryl-[acp] methyl ester => 3-Ketopimeloyl-[acp] methyl ester. Glutaryl-[acp] methyl ester + Malonyl-[acyl-carrier protein] <=> 3-Ketopimeloyl-[acp] methyl ester + CO2 + Acyl-carrier protein (R10119, EC 2.3.1.179, 2.3.1.41). Catalysed by 3-oxoacyl-[acyl-carrier-protein] synthase I: PA1S_00530, PA1S_17970; 3-oxoacyl-[acyl-carrier-protein] synthase II: PA1S_10570, PA1S_19060.
(7) 3-Ketopimeloyl-[acp] methyl ester => 3-Hydroxypimeloyl-[acp] methyl ester. 3-Ketopimeloyl-[acp] methyl ester + NADPH + H+ <=> 3-Hydroxypimeloyl-[acp] methyl ester + NADP+ (R10120, EC 1.1.1.100). Catalysed by 3-oxoacyl-[acyl-carrier protein] reductase: PA1S_00950, PA1S_04385, fabG, PA1S_18680, PA1S_29810.
(8) 3-Hydroxypimeloyl-[acp] methyl ester => Enoylpimeloyl-[acp] methyl ester. 3-Hydroxypimeloyl-[acp] methyl ester <=> Enoylpimeloyl-[acp] methyl ester + H2O (R10121, EC 4.2.1.59). Catalysed by 3-hydroxyacyl-[acyl-carrier-protein] dehydratase: PA1S_07185.
(9) Enoylpimeloyl-[acp] methyl ester => Pimeloyl-[acyl-carrier protein] methyl ester. Enoylpimeloyl-[acp] methyl ester + NADPH + H+ <=> Pimeloyl-[acyl-carrier protein] methyl ester + NADP+ (R10122, EC 1.3.1.10). Catalysed by enoyl-[acyl-carrier protein] reductase I: PA1S_16930.
(10) Pimeloyl-[acyl-carrier protein] methyl ester => Pimeloyl-[acyl-carrier protein]. Pimeloyl-[acyl-carrier protein] methyl ester + H2O <=> Pimeloyl-[acyl-carrier protein] + Methanol (R09725, EC 3.1.1.85). Catalysed by pimeloyl-[acyl-carrier protein] methyl ester esterase: PA1S_02535.

Reaction sequence 4
(1) GTP => 2,5-Diamino-6-(5-phospho-D-ribosylamino)pyrimidin-4(3H)-one. GTP + 4 H2O <=> Formate + 2,5-Diamino-6-(5-phospho-D-ribosylamino)pyrimidin-4(3H)-one + 2 Orthophosphate (R00425, EC 3.5.4.25). Catalysed by GTP cyclohydrolase II: PA1S_04595; 3,4-dihydroxy 2-butanone 4-phosphate synthase / GTP cyclohydrolase II: PA1S_04560.
(2) 2,5-Diamino-6-(5-phospho-D-ribosylamino)pyrimidin-4(3H)-one => 5-Amino-6-(5'-phosphoribosylamino)uracil. 2,5-Diamino-6-(5-phospho-D-ribosylamino)pyrimidin-4(3H)-one + H2O <=> 5-Amino-6-(5'-phosphoribosylamino)uracil + Ammonia (R03459, EC 3.5.4.26). Catalysed by diaminohydroxyphosphoribosylaminopyrimidine deaminase / 5-amino-6-(5-phosphoribosylamino)uracil reductase: PA1S_04550.
(3) 5-Amino-6-(5'-phosphoribosylamino)uracil => 5-Amino-6-(5'-phospho-D-ribitylamino)uracil. 5-Amino-6-(5'-phospho-D-ribitylamino)uracil + NADP+ <=> 5-Amino-6-(5'-phosphoribosylamino)uracil + NADPH + H+ (R03458, EC 1.1.1.193). Catalysed by diaminohydroxyphosphoribosylaminopyrimidine deaminase / 5-amino-6-(5-phosphoribosylamino)uracil reductase: PA1S_04550.
(4) 5-Amino-6-(5'-phospho-D-ribitylamino)uracil => 5-Amino-6-(1-D-ribitylamino)uracil. 5-Amino-6-(5'-phospho-D-ribitylamino)uracil + H2O <=> 5-Amino-6-(1-D-ribitylamino)uracil + Orthophosphate (R07280, EC 3.1.3.104). Catalysed by FMN hydrolase / 5-amino-6-(5-phospho-D-ribitylamino)uracil phosphatase: PA1S_28560.
(5) New starting compound: D-Ribulose 5-phosphate => L-3,4-Dihydroxybutan-2-one 4-phosphate. D-Ribulose 5-phosphate <=> L-3,4-Dihydroxybutan-2-one 4-phosphate + Formate (R07281, EC 4.1.99.12). Catalysed by 3,4-dihydroxy 2-butanone 4-phosphate synthase / GTP cyclohydrolase II: PA1S_04560.
(6) 5-Amino-6-(1-D-ribitylamino)uracil + L-3,4-Dihydroxybutan-2-one 4-phosphate => 6,7-Dimethyl-8-(D-ribityl)lumazine. 5-Amino-6-(1-D-ribitylamino)uracil + L-3,4-Dihydroxybutan-2-one 4-phosphate <=> 6,7-Dimethyl-8-(D-ribityl)lumazine + 2 H2O + Orthophosphate (R04457, EC 2.5.1.78). Catalysed by 6,7-dimethyl-8-ribityllumazine synthase: ribH (PA1S_04565).
(7) 6,7-Dimethyl-8-(D-ribityl)lumazine => Riboflavin. 2 6,7-Dimethyl-8-(D-ribityl)lumazine <=> Riboflavin + 5-Amino-6-(1-D-ribitylamino)uracil (R00066, EC 2.5.1.9). Catalysed by riboflavin synthase: PA1S_04555.
(8) Riboflavin => FMN. ATP + Riboflavin <=> ADP + FMN (R00549, EC 2.7.1.26). Catalysed by riboflavin kinase / FMN adenylyltransferase: PA1S_24730.
(9) FMN => FAD. ATP + FMN <=> Diphosphate + FAD (R00161, EC 2.7.7.2). Catalysed by riboflavin kinase / FMN adenylyltransferase: PA1S_24730.

Reaction sequence 5
(1) Chorismate <=> 4-Hydroxybenzoate. 4-Hydroxybenzoate + Pyruvate <=> Chorismate (R01302, EC 4.1.3.40). Catalysed by chorismate lyase: PA1S_28940.
(2) 4-Hydroxybenzoate + all-trans-Polyprenyl diphosphate => 4-Hydroxy-3-polyprenylbenzoate. all-trans-Polyprenyl diphosphate + 4-Hydroxybenzoate <=> 4-Hydroxy-3-polyprenylbenzoate + Diphosphate (R05000, EC 2.5.1.39). Catalysed by 4-hydroxybenzoate polyprenyltransferase: ubiA (PA1S_28945).
(3) 4-Hydroxy-3-polyprenylbenzoate => 2-Polyprenylphenol. 2-Polyprenylphenol + CO2 <=> 4-Hydroxy-3-polyprenylbenzoate (R04985, EC 4.1.1.98). Catalysed by 4-hydroxy-3-polyprenylbenzoate decarboxylase: PA1S_28330; flavin prenyltransferase: PA1S_04735.
(4) 2-Polyprenylphenol => 2-Polyprenyl-6-hydroxyphenol. 2-Polyprenylphenol + NADPH + H+ + Oxygen <=> 2-Polyprenyl-6-hydroxyphenol + NADP+ + H2O (R08768, EC 1.14.13.240). Catalysed by 2-polyprenylphenol 6-hydroxylase: PA1S_28250.
(5) 2-Polyprenyl-6-hydroxyphenol => 2-Polyprenyl-6-methoxyphenol. 2-Polyprenyl-6-hydroxyphenol + S-Adenosyl-L-methionine <=> 2-Polyprenyl-6-methoxyphenol + S-Adenosyl-L-homocysteine (R08769, EC 2.1.1.222). Catalysed by 2-polyprenyl-6-hydroxyphenyl methylase / 3-demethylubiquinone-9 3-methyltransferase: PA1S_09525, PA1S_20455.
(6) 2-Polyprenyl-6-methoxyphenol => 2-Methoxy-6-all-trans-polyprenyl-1,4-benzoquinol. 2-Polyprenyl-6-methoxyphenol + Oxygen <=> 2-Methoxy-6-all-trans-polyprenyl-1,4-benzoquinol + H2O (R12658, EC 1.14.13.-). Catalysed by 2-octaprenyl-6-methoxyphenol hydroxylase: PA1S_28260.
(7) 2-Methoxy-6-all-trans-polyprenyl-1,4-benzoquinol => 5-Methoxy-2-methyl-3-(all-trans-polyprenyl)benzene-1,4-diol. S-Adenosyl-L-methionine + 2-Methoxy-6-all-trans-polyprenyl-1,4-benzoquinol <=> S-Adenosyl-L-homocysteine + 5-Methoxy-2-methyl-3-(all-trans-polyprenyl)benzene-1,4-diol (R09737, EC 2.1.1.201). Catalysed by demethylmenaquinone methyltransferase / 2-methoxy-6-polyprenyl-1,4-benzoquinol methylase: ubiE (PA1S_27435).
(8) 5-Methoxy-2-methyl-3-(all-trans-polyprenyl)benzene-1,4-diol => 3-Demethylubiquinol. 5-Methoxy-2-methyl-3-(all-trans-polyprenyl)benzene-1,4-diol + Reduced acceptor + Oxygen <=> 3-Demethylubiquinol + Acceptor + H2O (R12067, EC 1.14.99.60). Catalysed by 3-demethoxyubiquinol 3-hydroxylase: PA1S_03305.
(9) 3-Demethylubiquinol => Ubiquinol. S-Adenosyl-L-methionine + 3-Demethylubiquinol <=> S-Adenosyl-L-homocysteine + Ubiquinol (R12657, EC 2.1.1.64). Catalysed by 2-polyprenyl-6-hydroxyphenyl methylase / 3-demethylubiquinone-9 3-methyltransferase: PA1S_09525, PA1S_20455.

Reaction sequence 6
(1) L-Glutamyl-tRNA(Glu) => (S)-4-Amino-5-oxopentanoate. Reaction R04109 (PA1S_25285), as in step 2 of reaction sequence 1.
(2) (S)-4-Amino-5-oxopentanoate => 5-Aminolevulinate. Reaction R02272 (PA1S_04390, PA1S_04940, PA1S_29805), as in step 3 of reaction sequence 1.
(3) 5-Aminolevulinate => Porphobilinogen. Reaction R00036 (PA1S_28360), as in step 4 of reaction sequence 1.
(4) Porphobilinogen => Hydroxymethylbilane. Reaction R00084 (PA1S_28450), as in step 5 of reaction sequence 1.
(5) Hydroxymethylbilane => Uroporphyrinogen III. Reaction R03165 (PA1S_28445), as in step 6 of reaction sequence 1.
(6) Uroporphyrinogen III => Precorrin 2. 2 S-Adenosyl-L-methionine + Uroporphyrinogen III <=> 2 S-Adenosyl-L-homocysteine + Precorrin 2 (R03194, EC 2.1.1.107). Catalysed by uroporphyrin-III C-methyltransferase / precorrin-2 dehydrogenase / sirohydrochlorin ferrochelatase: PA1S_12550; uroporphyrin-III C-methyltransferase: PA1S_02575, PA1S_17105; uroporphyrin-III C-methyltransferase: PA1S_28440.
(7) Precorrin 2 => Sirohydrochlorin. Precorrin 2 + NAD+ <=> Sirohydrochlorin + NADH + H+ (R03947, EC 1.3.1.76). Catalysed by uroporphyrin-III C-methyltransferase / precorrin-2 dehydrogenase / sirohydrochlorin ferrochelatase: PA1S_12550.
(8) Sirohydrochlorin => Siroheme. Siroheme + 2 H+ <=> Fe2+ + Sirohydrochlorin (R02864, EC 4.99.1.4). Catalysed by uroporphyrin-III C-methyltransferase / precorrin-2 dehydrogenase / sirohydrochlorin ferrochelatase: PA1S_12550.

Reaction sequence 7
(1) Chorismate <=> 4-Hydroxybenzoate. Reaction R01302 (PA1S_28940), as in step 1 of reaction sequence 5.
(2) 4-Hydroxybenzoate + all-trans-Polyprenyl diphosphate => 4-Hydroxy-3-polyprenylbenzoate. Reaction R05000 (ubiA), as in step 2 of reaction sequence 5.
(3) 4-Hydroxy-3-polyprenylbenzoate => 2-Polyprenylphenol. Reaction R04985 (PA1S_28330, PA1S_04735), as in step 3 of reaction sequence 5.
(4) 2-Polyprenylphenol => 2-Polyprenyl-6-hydroxyphenol. 2-Polyprenylphenol + Prephenate + Acceptor <=> 2-Polyprenyl-6-hydroxyphenol + Phenylpyruvate + CO2 + Reduced acceptor (R13439, EC 1.97.1.15). Catalysed by 2-(all-trans-polyprenyl)phenol 6-hydroxylase (prephenate) UbiU: PA1S_05265; 2-(all-trans-polyprenyl)phenol 6-hydroxylase (prephenate) UbiV: PA1S_05270.
(5) 2-Polyprenyl-6-hydroxyphenol => 2-Polyprenyl-6-methoxyphenol. Reaction R08769 (PA1S_09525, PA1S_20455), as in step 5 of reaction sequence 5.
(6) 2-Polyprenyl-6-methoxyphenol => 2-Methoxy-6-all-trans-polyprenyl-1,4-benzoquinol. 2-Polyprenyl-6-methoxyphenol + Prephenate + Acceptor <=> 2-Methoxy-6-all-trans-polyprenyl-1,4-benzoquinol + Phenylpyruvate + CO2 + Reduced acceptor (R13440, EC 1.97.1.15). Catalysed by 2-(all-trans-polyprenyl)phenol 6-hydroxylase (prephenate) UbiU: PA1S_05265; 2-(all-trans-polyprenyl)phenol 6-hydroxylase (prephenate) UbiV: PA1S_05270.
(7) 2-Methoxy-6-all-trans-polyprenyl-1,4-benzoquinol => 5-Methoxy-2-methyl-3-(all-trans-polyprenyl)benzene-1,4-diol. Reaction R09737 (ubiE), as in step 7 of reaction sequence 5.
(8) 5-Methoxy-2-methyl-3-(all-trans-polyprenyl)benzene-1,4-diol => 3-Demethylubiquinol. 5-Methoxy-2-methyl-3-(all-trans-polyprenyl)benzene-1,4-diol + Prephenate + Acceptor <=> 3-Demethylubiquinol + Phenylpyruvate + CO2 + Reduced acceptor (R13441, EC 1.97.1.15). Catalysed by 2-(all-trans-polyprenyl)phenol 6-hydroxylase (prephenate) UbiU: PA1S_05265; 2-(all-trans-polyprenyl)phenol 6-hydroxylase (prephenate) UbiV: PA1S_05270.
(9) 3-Demethylubiquinol => Ubiquinol. Reaction R12657 (PA1S_09525, PA1S_20455), as in step 9 of reaction sequence 5.

Reaction sequence 8 (genes listed for only part of it)
(1) GTP => Formamidopyrimidine nucleoside triphosphate. GTP + H2O <=> Formamidopyrimidine nucleoside triphosphate (R00428, EC 3.5.4.16). Catalysed by GTP cyclohydrolase IA: PA1S_08130, PA1S_17640; GTP cyclohydrolase IB: PA1S_29885.
(2) Formamidopyrimidine nucleoside triphosphate => 2,5-Diaminopyrimidine nucleoside triphosphate. Formamidopyrimidine nucleoside triphosphate + H2O <=> 2,5-Diaminopyrimidine nucleoside triphosphate + Formate (R05046, EC 3.5.4.16). Catalysed by GTP cyclohydrolase IA: PA1S_08130, PA1S_17640; GTP cyclohydrolase IB: PA1S_29885.
(3) 2,5-Diaminopyrimidine nucleoside triphosphate <=> 2,5-Diamino-6-(5'-triphosphoryl-3',4'-trihydroxy-2'-oxopentyl)-amino-4-oxopyrimidine (R05048, EC 3.5.4.16). Catalysed by GTP cyclohydrolase IA: PA1S_08130, PA1S_17640; GTP cyclohydrolase IB: PA1S_29885.
(4) 2,5-Diamino-6-(5'-triphosphoryl-3',4'-trihydroxy-2'-oxopentyl)-amino-4-oxopyrimidine => 7,8-Dihydroneopterin 3'-triphosphate. 7,8-Dihydroneopterin 3'-triphosphate + H2O <=> 2,5-Diamino-6-(5'-triphosphoryl-3',4'-trihydroxy-2'-oxopentyl)-amino-4-oxopyrimidine (R04639, EC 3.5.4.16). Catalysed by GTP cyclohydrolase IA: PA1S_08130, PA1S_17640; GTP cyclohydrolase IB: PA1S_29885.
(5) 7,8-Dihydroneopterin 3'-triphosphate => Dihydroneopterin phosphate. Reaction R04638. No gene is listed for this step.
(6) Dihydroneopterin phosphate => 7,8-Dihydroneopterin. Reaction R04621. No gene is listed for this step.
  Alternative to steps 5-6: 7,8-Dihydroneopterin 3'-triphosphate => 7,8-Dihydroneopterin. 7,8-Dihydroneopterin 3'-triphosphate + 3 H2O <=> 7,8-Dihydroneopterin + 3 Orthophosphate (R04620, EC 3.1.3.1). Catalysed by alkaline phosphatase: PA1S_08875; alkaline phosphatase D: PA1S_05280.
(7) 7,8-Dihydroneopterin => 6-(Hydroxymethyl)-7,8-dihydropterin. 7,8-Dihydroneopterin <=> Glycolaldehyde + 6-(Hydroxymethyl)-7,8-dihydropterin (R03504, EC 4.1.2.25). Catalysed by 7,8-dihydroneopterin aldolase/epimerase/oxygenase: PA1S_02950.
(8) 6-(Hydroxymethyl)-7,8-dihydropterin => 6-Hydroxymethyl-7,8-dihydropterin diphosphate. ATP + 6-(Hydroxymethyl)-7,8-dihydropterin <=> AMP + 6-Hydroxymethyl-7,8-dihydropterin diphosphate (R03503, EC 2.7.6.3). Catalysed by 2-amino-4-hydroxy-6-hydroxymethyldihydropteridine diphosphokinase: PA1S_02955, PA1S_25640.
(9) From the product of step 7: 6-(Hydroxymethyl)-7,8-dihydropterin => Dihydropteroate. 6-(Hydroxymethyl)-7,8-dihydropterin + 4-Aminobenzoate <=> Dihydropteroate + H2O (R03066, EC 2.5.1.15). Catalysed by dihydropteroate synthase: folP (PA1S_25760).
(10) From the product of step 8: 6-Hydroxymethyl-7,8-dihydropterin diphosphate => Dihydropteroate. 6-Hydroxymethyl-7,8-dihydropterin diphosphate + 4-Aminobenzoate <=> Diphosphate + Dihydropteroate (R03067, EC 2.5.1.15). Catalysed by dihydropteroate synthase: folP.
(11) Dihydropteroate => Dihydrofolate. ATP + Dihydropteroate + L-Glutamate <=> ADP + Orthophosphate + Dihydrofolate (R02237, EC 6.3.2.12, 6.3.2.17). Catalysed by dihydrofolate synthase / folylpolyglutamate synthase: PA1S_09810.
(12) Dihydrofolate <=> Tetrahydrofolate. Tetrahydrofolate + NAD+ <=> Dihydrofolate + NADH + H+ (R00936, EC 1.5.1.3). Catalysed by dihydrofolate reductase: PA1S_01770. Alternatively: Tetrahydrofolate + NADP+ <=> Dihydrofolate + NADPH + H+ (R00939, EC 1.5.1.3). Catalysed by dihydrofolate reductase: PA1S_01770.

Reaction sequence 9
(1) D-Erythrose 4-phosphate <=> 4-Phospho-D-erythronate. D-Erythrose 4-phosphate + NAD+ + H2O <=> 4-Phospho-D-erythronate + NADH + H+ (R01825, EC 1.2.1.72). Catalysed by D-erythrose 4-phosphate dehydrogenase: gapA (PA1S_02785).
(2) 4-Phospho-D-erythronate <=> 2-Oxo-3-hydroxy-4-phosphobutanoate. 4-Phospho-D-erythronate + NAD+ <=> 2-Oxo-3-hydroxy-4-phosphobutanoate + NADH + H+ (R04210, EC 1.1.1.290). Catalysed by erythronate-4-phosphate dehydrogenase: PA1S_19050.
(3) 2-Oxo-3-hydroxy-4-phosphobutanoate <=> O-Phospho-4-hydroxy-L-threonine. O-Phospho-4-hydroxy-L-threonine + 2-Oxoglutarate <=> 2-Oxo-3-hydroxy-4-phosphobutanoate + L-Glutamate (R05085, EC 2.6.1.52). Catalysed by phosphoserine aminotransferase: PA1S_09545.
(4) O-Phospho-4-hydroxy-L-threonine => 2-Amino-3-oxo-4-phosphonooxybutyrate. O-Phospho-4-hydroxy-L-threonine + NAD+ <=> 2-Amino-3-oxo-4-phosphonooxybutyrate + NADH + H+ (R05681, EC 1.1.1.262). Catalysed by 4-hydroxythreonine-4-phosphate dehydrogenase: PA1S_03005, PA1S_14670.
(5) 2-Amino-3-oxo-4-phosphonooxybutyrate => 3-Amino-2-oxopropyl phosphate. 2-Amino-3-oxo-4-phosphonooxybutyrate <=> 3-Amino-2-oxopropyl phosphate + CO2 (R07406, EC 1.1.1.262). Catalysed by 4-hydroxythreonine-4-phosphate dehydrogenase: PA1S_03005, PA1S_14670.
(6) 3-Amino-2-oxopropyl phosphate => Pyridoxine phosphate. 3-Amino-2-oxopropyl phosphate + 1-Deoxy-D-xylulose 5-phosphate <=> Pyridoxine phosphate + Orthophosphate + 2 H2O (R05838, EC 2.6.99.2). Catalysed by pyridoxine 5-phosphate synthase: PA1S_22790.
(7) Pyridoxine phosphate => Pyridoxal phosphate. Pyridoxine phosphate + Oxygen <=> Hydrogen peroxide + Pyridoxal phosphate (R00278, EC 1.4.3.5). Catalysed by pyridoxamine 5'-phosphate oxidase: PA1S_20710.

Reaction sequence 10
(1) UMP <=> UDP. ATP + UMP <=> ADP + UDP (R00158, EC 2.7.4.22). Catalysed by uridylate kinase: PA1S_07140.
(2) UDP <=> UTP. ATP + UDP <=> ADP + UTP (R00156, EC 2.7.4.6). Catalysed by nucleoside-diphosphate kinase: PA1S_06020.
(3) UTP => CTP. ATP + UTP + Ammonia <=> ADP + Orthophosphate + CTP (R00571, EC 6.3.4.2). Catalysed by CTP synthase: pyrG (PA1S_07225). Alternatively: ATP + UTP + L-Glutamine + H2O <=> ADP + Orthophosphate + CTP + L-Glutamate (R00573, EC 6.3.4.2). Catalysed by CTP synthase: pyrG.
(4) CTP <=> CDP. ATP + CDP <=> ADP + CTP (R00570, EC 2.7.4.6). Catalysed by nucleoside-diphosphate kinase: PA1S_06020.

Reaction sequence 11
(1) L-Aspartate => Iminoaspartate. L-Aspartate + Oxygen <=> Iminoaspartate + Hydrogen peroxide (R00481, EC 1.4.3.16). Catalysed by L-aspartate oxidase: PA1S_22850.
(2) Iminoaspartate => Quinolinate. Quinolinate + 2 H2O + Orthophosphate <=> Iminoaspartate + Glycerone phosphate (R04292, EC 2.5.1.72). Catalysed by quinolinate synthase: PA1S_20950.
(3) Quinolinate => Nicotinate D-ribonucleotide. Nicotinate D-ribonucleotide + Diphosphate + CO2 <=> Quinolinate + 5-Phospho-alpha-D-ribose 1-diphosphate (R03348, EC 2.4.2.19). Catalysed by nicotinate-nucleotide pyrophosphorylase (carboxylating): PA1S_24520.
(4) Nicotinate D-ribonucleotide => Deamino-NAD+. ATP + Nicotinate D-ribonucleotide <=> Diphosphate + Deamino-NAD+ (R03005, EC 2.7.7.18). Catalysed by nicotinate-nucleotide adenylyltransferase: PA1S_04800, PA1S_26685.
(5) Deamino-NAD+ => NAD+. ATP + Deamino-NAD+ + Ammonia <=> AMP + Diphosphate + NAD+ (R00189, EC 6.3.1.5). Catalysed by NAD+ synthase: nadE (PA1S_26700).

Reaction sequence 12
(1) L-Valine <=> 3-Methyl-2-oxobutanoic acid. L-Valine + 2-Oxoglutarate <=> 3-Methyl-2-oxobutanoic acid + L-Glutamate (R01214, EC 2.6.1.42). Catalysed by branched-chain amino acid aminotransferase: PA1S_27185.
(2) 3-Methyl-2-oxobutanoic acid => 2-Dehydropantoate. 5,10-Methylenetetrahydrofolate + 3-Methyl-2-oxobutanoic acid + H2O <=> Tetrahydrofolate + 2-Dehydropantoate (R01226, EC 2.1.2.11). Catalysed by 3-methyl-2-oxobutanoate hydroxymethyltransferase: PA1S_18025, panB (PA1S_25645).
(3) 2-Dehydropantoate => (R)-Pantoate. (R)-Pantoate + NADP+ <=> 2-Dehydropantoate + NADPH + H+ (R02472, EC 1.1.1.169). Catalysed by 2-dehydropantoate 2-reductase: PA1S_17240, PA1S_23885.
(4) New starting compound: L-Aspartate => beta-Alanine. L-Aspartate <=> beta-Alanine + CO2 (R00489, EC 4.1.1.11). Catalysed by aspartate 1-decarboxylase: PA1S_25655.
(5) (R)-Pantoate + beta-Alanine => Pantothenate. ATP + (R)-Pantoate + beta-Alanine <=> AMP + Diphosphate + Pantothenate (R02473, EC 6.3.2.1). Catalysed by pantoate--beta-alanine ligase: PA1S_25650.

Reaction sequence 13
(1) Pantothenate => D-4'-Phosphopantothenate. ATP + Pantothenate <=> ADP + D-4'-Phosphopantothenate (R03018, EC 2.7.1.33). Catalysed by type III pantothenate kinase: PA1S_03405.
(2) D-4'-Phosphopantothenate => (R)-4'-Phosphopantothenoyl-L-cysteine. CTP + D-4'-Phosphopantothenate + L-Cysteine <=> CMP + Diphosphate + (R)-4'-Phosphopantothenoyl-L-cysteine (R04231, EC 6.3.2.5). Catalysed by phosphopantothenoylcysteine decarboxylase / phosphopantothenate---cysteine ligase: PA1S_28755.

The pathway described above: Biosynthesis of cofactors - Pseudomonas aeruginosa PA1
KEGG pathway paep01240
Class: Pathway map
